Porphyrin and chlorophyll metabolism in an organism or community that the file does not name
Subsystem of Unconfirmed_Organism:_Genus_species_SEED_model (diCenzo-GC/M14_genome_analyses), a genome-scale metabolic model of an organism or community that the file does not name. It holds 39 reactions and 39 genes.
The model file names no subsystems; reactions are grouped by the subsystem or pathway that their identifiers have in BiGG, VMH, KEGG or MetaCyc, so a group may be only a fragment of its pathway.

1. Uroporphyrinogen I carboxy-lyase, EC 4.1.1.37
   4 H+ + UroporphyrinogenI <-> 4 CO2 + CoproporphyrinogenI  (cytosol_0)
   Genes: BLJAPNOD_00632

2. S-Adenosyl-L-methionine:precorrin-4 C20-methyltransferase, EC 2.1.1.130
   S-Adenosyl-L-methionine + Precorrin 2 <-> S-Adenosyl-homocysteine + H+ + Precorrin 3A  (cytosol_0)
   Genes: BLJAPNOD_01077

3. Precorrin 5 <=> Precorrin 6X, EC 2.1.1.152
   H2O + S-Adenosyl-L-methionine + Precorrin 5 <-> S-Adenosyl-homocysteine + Acetate + 2 H+ + Precorrin 6A  (cytosol_0)
   Genes: BLJAPNOD_01074

4. cobalt-precorrin-4 methyltransferase, EC 2.1.1.133
   S-Adenosyl-L-methionine + Cobalt-precorrin 4 <-> S-Adenosyl-homocysteine + H+ + Cobalt-precorrin 5  (cytosol_0)
   Genes: BLJAPNOD_01081

5. S-adenosyl-L-methionine:precorrin-4 C11 methyltransferase, EC 2.1.1.133
   S-Adenosyl-L-methionine + Precorrin 4 <-> S-Adenosyl-homocysteine + H+ + Precorrin 5  (cytosol_0)
   Genes: BLJAPNOD_01081

6. S-Adenosyl-L-methionine:precorrin-3B C17-methyltransferase, EC 2.1.1.131
   S-Adenosyl-L-methionine + Precorrin 3B <-> S-Adenosyl-homocysteine + 2 H+ + Precorrin 4  (cytosol_0)
   Genes: BLJAPNOD_01078

7. precorrin-3B C17-methyltransferase, EC 2.1.1.131
   S-Adenosyl-L-methionine + Cobalt-precorrin 3 <-> S-Adenosyl-homocysteine + Cobalt-precorrin 4  (cytosol_0)
   Genes: BLJAPNOD_01078

8. cobalt precorrin 5A acylhydrolase, EC 3.7.1.12
   H2O + Cobalt-precorrin 5 <-> Acetaldehyde + Cobalt-precorrin 5B  (cytosol_0)
   Genes: CDS_6702 or BLJAPNOD_06788

9. 5 aminolevulinate hydro lyase adding 5 aminolevulinate and cyclizing porphobilinogen forming, EC 4.2.1.24
   2 5-Aminolevulinate -> 2 H2O + H+ + Porphobilinogen  (cytosol_0)
   Genes: BLJAPNOD_03401

10. porphobilinogen 4 2 carboxyethyl 3 carboxymethylpyrrol 2 ylmethyltransferase hydrolysing, EC 2.5.1.61, 4.3.1.8
   H2O + 4 Porphobilinogen -> 4 NH3 + Hydroxymethylbilane  (cytosol_0)
   Genes: BLJAPNOD_00878 or CDS_860

11. Hydroxymethylbilane hydro-lyase(cyclizing), EC 4.2.1.75
   Hydroxymethylbilane <-> H2O + UroporphyrinogenIII  (cytosol_0)
   Genes: BLJAPNOD_00877

12. Uroporphyrinogen-III carboxy-lyase, EC 4.1.1.37
   4 H+ + UroporphyrinogenIII <-> 4 CO2 + CoproporphyrinogenIII  (cytosol_0)
   Genes: BLJAPNOD_00632

13. coproporphyrinogen III S adenosyl L methionine oxidoreductasedecarboxylating, EC 1.3.98.3, 1.3.99.22
   2 S-Adenosyl-L-methionine + CoproporphyrinogenIII <-> 2 CO2 + 2 L-Methionine + ProtoporphyrinogenIX + 2 5'-Deoxyadenosine  (cytosol_0)
   Genes: BLJAPNOD_04243 or BLJAPNOD_02503

14. Coproporphyrinogen:oxygen oxidoreductase(decarboxylating), EC 1.3.3.3
   O2 + 2 H+ + CoproporphyrinogenIII <-> 2 H2O + 2 CO2 + ProtoporphyrinogenIX  (cytosol_0)
   Genes: BLJAPNOD_02675

15. Protoporphyrinogen-IX:oxygen oxidoreductase, EC 1.3.3.4
   3 O2 + 2 ProtoporphyrinogenIX -> 6 H2O + 2 Protoporphyrin  (cytosol_0)
   Genes: unknown gene

16. protoheme ferro lyase protoporphyrin forming, EC 4.99.1.1
   Protoporphyrin + Fe2+ <-> Heme + 2 H+  (cytosol_0)
   Genes: BLJAPNOD_01209

17. protoheme IX farnesyltransferase, EC 2.5.1.-
   H2O + Heme + Farnesyldiphosphate <-> PPi + H+ + hemeO  (cytosol_0)
   Genes: BLJAPNOD_03792

18. L-threonine-O-3-phosphate carboxy-lyase, EC 4.1.1.81
   H+ + L-Threonine phosphate -> CO2 + (R)-1-Aminopropan-2-yl phosphate  (cytosol_0)
   Genes: BLJAPNOD_02499

19. adenosylcobyric acid:(R)-1-aminopropan-2-yl phosphate ligase, EC 6.3.1.10
   ATP + (R)-1-Aminopropan-2-yl phosphate + Adenosylcobyric acid <-> ADP + Phosphate + H+ + Adenosyl cobinamide phosphate  (cytosol_0)
   Genes: BLJAPNOD_02500

20. Adenosyl cobinamide kinase, EC 2.7.1.156
   ATP + Adenosyl cobinamide <-> ADP + H+ + Adenosyl cobinamide phosphate  (cytosol_0)
   Genes: BLJAPNOD_02487 or CDS_1660

21. Adenosyl cobinamide phosphate guanyltransferase, EC 2.7.7.62
   GTP + Adenosyl cobinamide phosphate <-> PPi + H+ + Adenosylcobinamide-GDP  (cytosol_0)
   Genes: BLJAPNOD_02487

22. Adenosylcobalamin 5'-phosphate synthase, EC 2.7.8.26
   alpha-Ribazole + Adenosylcobinamide-GDP <-> H+ + GMP + Calomide  (cytosol_0)
   Genes: BLJAPNOD_02599

23. rxn04413, EC 2.7.1.156
   GTP + Adenosyl cobinamide <-> GDP + H+ + Adenosyl cobinamide phosphate  (cytosol_0)
   Genes: BLJAPNOD_02487 or CDS_1660

24. (S)-4-Amino-5-oxopentanoate 4,5-aminomutase, EC 5.4.3.8
   5-Aminolevulinate <-> L-Glutamate1-semialdehyde  (cytosol_0)
   Genes: BLJAPNOD_06905

25. L glutamate semialdehyde NADP plus oxidoreductaseL glutamyl tRNAGlu forming, EC 1.2.1.70
   NADPH + H+ + L-Glutamyl-tRNA-Glu <-> NADP + L-Glutamate1-semialdehyde + tRNA-Glu  (cytosol_0)
   Genes: CDS_6065

26. L-Glutamate:tRNA(Glu) ligase (AMP-forming), EC 6.1.1.17, 6.1.1.24
   ATP + L-Glutamate + tRNA-Glu -> PPi + AMP + H+ + L-Glutamyl-tRNA-Glu  (cytosol_0)
   Genes: BLJAPNOD_01095

27. precorrin-8X methylmutase, EC 5.4.1.2, 5.4.99.60
   2 H+ + Cobalt-precorrin 8 <-> Cobyrinate  (cytosol_0)
   Genes: BLJAPNOD_01076 or (CDS_1140 or BLJAPNOD_01164)

28. hydrogenobyrinic acid a c diamide cobalt cobalt ligase ADP forming, EC 6.6.1.2
   H2O + ATP + Co2+ + Hydrogenobyrinate diamide <-> ADP + Phosphate + 2 H+ + Cob(II)yrinate diamide  (cytosol_0)
   Genes: BLJAPNOD_01384 or BLJAPNOD_01385

29. cob(II)yrinic acid-a,c-diamide:FMN oxidoreductase, EC 1.16.8.1
   FMNH2 + 2 Cob(II)yrinate diamide <-> FMN + 3 H+ + 2 Cob(I)yrinate diamide  (cytosol_0)
   Genes: BLJAPNOD_02660 or BLJAPNOD_04697

30. ATP:cob(I)yrinic acid-a,c-diamide Cobeta-adenosyltransferase, EC 2.5.1.17
   ATP + H+ + Cob(I)yrinate diamide <-> Triphosphate + Adenosyl cobyrinate diamide  (cytosol_0)
   Genes: BLJAPNOD_02490

31. ATP:cobinamide Cobeta-adenosyltransferase, EC 2.5.1.17
   ATP + H+ + Cobinamide <-> Triphosphate + Adenosyl cobinamide  (cytosol_0)
   Genes: BLJAPNOD_02490

32. adenosylcobyric acid:(R)-1-aminopropan-2-ol ligase (ADP-forming), EC 6.3.1.10
   ATP + 1-Aminopropan-2-ol + Adenosylcobyric acid <-> ADP + Phosphate + H+ + Adenosyl cobinamide  (cytosol_0)
   Genes: BLJAPNOD_02500

33. adenosylcobyric acid synthase (glutamine-hydrolysing), EC 6.3.5.10
   4 H2O + 4 ATP + 4 L-Glutamine + Adenosyl cobyrinate diamide <-> 4 ADP + 4 Phosphate + 4 L-Glutamate + 4 H+ + Adenosylcobyric acid  (cytosol_0)
   Genes: BLJAPNOD_02484 or CDS_2442

34. Nicotinate nucleotide dimethylbenzimidazole phospho D ribosyltransferase, EC 2.4.2.21
   Nicotinate ribonucleotide + Dimethylbenzimidazole <-> H+ + Niacin + alpha-Ribazole 5'-phosphate  (cytosol_0)
   Genes: CDS_2557 or BLJAPNOD_02600

35. alpha-ribazole 5-phosphate phosphatase, EC 3.1.3.73
   H2O + alpha-Ribazole 5'-phosphate -> alpha-Ribazole + Phosphate  (cytosol_0)
   Genes: unknown gene

36. S-Adenosyl-L-methionine:uroporphyrin-III C-methyltransferase, EC 4.99.1.4
   2 H+ + Siroheme <-> Sirohydrochlorin + Fe2+  (cytosol_0)
   Genes: BLJAPNOD_03091 or BLJAPNOD_04226

37. Fe(II):oxygen oxidoreductase, EC 1.16.3.1
   O2 + 4 H+ + 4 Fe2+ <-> 2 H2O + 4 fe3  (cytosol_0)
   Genes: BLJAPNOD_01631

38. Precorrin 8X 11,12-methylmutase, EC 5.4.1.2, 5.4.99.61
   3 H+ + Precorrin 8 <-> Hydrogenobyrinate  (cytosol_0)
   Genes: BLJAPNOD_01076 or (CDS_1140 or BLJAPNOD_01164)

39. S-Adenosyl-L-methionine:uroporphyrin-III C-methyltransferase, EC 1.3.1.76
   NAD + Precorrin 2 -> 2 H+ + NADH + Sirohydrochlorin  (cytosol_0)
   Genes: unknown gene